One subsystem of GCF_022693625.1 (pascalaldo/bigg_models_data), a genome-scale metabolic model of an organism or community that the file does not name: 4 reactions.
The model file names no subsystems; reactions are grouped by the subsystem or pathway that their identifiers have in BiGG, VMH, KEGG or MetaCyc, so a group may be only a fragment of its pathway.

1. R 3 Hydroxyacid Acyl CoA Synthetase  C101
   3 Hydroxy 4Z decenic acid + ATP + Coenzyme A => 3 Hydroxy 4Z decenoyl CoA + AMP + Diphosphate  (cytosol)

2. 3 hydroxyacyl Coa dehydratase   R  3 hydroxy  4Z  decenyl CoA
   3 Hydroxy 4Z decenoyl CoA <=> 2 trans 4 cis decadienoyl CoA + H2O  (cytosol)

3. 3 hydroxyacyl Coa dehydratase   3R  3 hydroxydecanoyl CoA
   (R)-Hydroxydecanoyl-CoA <=> Trans-Dec-2-enoyl-CoA + H2O  (cytosol)

4. R hydroxy acyl CoA thioesterase  C100
   (R)-Hydroxydecanoyl-CoA + H2O => 3 hydroxydecanoic acid + Coenzyme A + H+  (cytosol)

Subsystem: PHAs Metabolism